Cardiolipin Biosynthesis CL(20:3(5Z,8Z,11Z)/20:3(5Z,8Z,11Z)/20:4(8Z,11Z,14Z,17Z)/20:4(8Z,11Z,14Z,17Z)) (SMP0086672, PW087691)

Organism: Caenorhabditis elegans
Category: Metabolite Pathway / Metabolic

Description:
Cardiolipin (CL) is an important component of the inner mitochondrial membrane where it constitutes about 20% of the total lipid composition. It is essential for the optimal function of numerous enzymes that are involved in mitochondrial energy metabolism (Wikipedia). Cardiolipin biosynthesis occurs mainly in the mitochondria, but there also exists an alternative synthesis route for CDP-diacylglycerol that takes place in the endoplasmic reticulum. This second route may supplement this pathway. All membrane-localized enzymes are coloured dark green in the image. First, dihydroxyacetone phosphate (or glycerone phosphate) from glycolysis is used by the cytosolic enzyme glycerol-3-phosphate dehydrogenase [NAD(+)] to synthesize sn-glycerol 3-phosphate. Second, the mitochondrial outer membrane enzyme glycerol-3-phosphate acyltransferase esterifies an acyl-group to the sn-1 position of sn-glycerol 3-phosphate to form 1-acyl-sn-glycerol 3-phosphate (lysophosphatidic acid or LPA). Third, the enzyme 1-acyl-sn-glycerol-3-phosphate acyltransferase converts LPA into phosphatidic acid (PA or 1,2-diacyl-sn-glycerol 3-phosphate) by esterifying an acyl-group to the sn-2 position of the glycerol backbone. PA is then transferred to the inner mitochondrial membrane to continue cardiolipin synthesis. Fourth, magnesium-dependent phosphatidate cytidylyltransferase catalyzes the conversion of PA into CDP-diacylglycerol. Fifth, CDP-diacylglycerol--glycerol-3-phosphate 3-phosphatidyltransferase synthesizes phosphatidylglycerophosphate (PGP). Sixth, phosphatidylglycerophosphatase and protein-tyrosine phosphatase dephosphorylates PGP to form phosphatidylglycerol (PG). Last, cardiolipin synthase catalyzes the synthesis of cardiolipin by transferring a phosphatidyl group from a second CDP-diacylglycerol to PG.

Proteins:
Probable glycerol-3-phosphate dehydrogenase 2 (gpdh-2, P34517); Probable cardiolipin synthase (CMP-forming) (crls-1, O01916); Uncharacterized protein (F13D11.3, Q19388); CDP-diacylglycerol--glycerol-3-phosphate 3-phosphatidyltransferase (pgs-1, Q9BL79); Phosphatidate cytidylyltransferase (cdgs-1, P53439); Putative 1-acyl-sn-glycerol-3-phosphate acyltransferase acl-1 (acl-1, Q93841); Probable glycerol-3-phosphate acyltransferase, mitochondrial (acl-6, Q22949)

Metabolites:
CDP-DG(20:3(5Z,8Z,11Z)/20:3(5Z,8Z,11Z)); CDP-DG(20:4(8Z,11Z,14Z,17Z)/20:4(8Z,11Z,14Z,17Z)); CL(20:3(5Z,8Z,11Z)/20:3(5Z,8Z,11Z)/20:4(8Z,11Z,14Z,17Z)/20:4(8Z,11Z,14Z,17Z)); Coenzyme A; Cytidine monophosphate; Cytidine triphosphate; Dihydroxyacetone phosphate; Glycerol 3-phosphate; Hydrogen Ion; LPA(20:3(5Z,8Z,11Z)/0:0); Meadoyl-CoA; NAD; NADH; PA(20:3(5Z,8Z,11Z)/20:3(5Z,8Z,11Z)); PG(20:3(5Z,8Z,11Z)/20:3(5Z,8Z,11Z)); PGP(20:3(5Z,8Z,11Z)/20:3(5Z,8Z,11Z)); Phosphate; Pyrophosphate; Water

Reactions and transport:
1. NADH + Dihydroxyacetone phosphate + Hydrogen Ion => NAD + Glycerol 3-phosphate; catalysed by Glycerol-3-phosphate dehydrogenase [NAD(+)], cytoplasmic (gpdh-2)
2. Meadoyl-CoA + Glycerol 3-phosphate => Coenzyme A + LPA(20:3(5Z,8Z,11Z)/0:0); catalysed by Probable glycerol-3-phosphate acyltransferase, mitochondrial (acl-6)
3. Meadoyl-CoA + LPA(20:3(5Z,8Z,11Z)/0:0) => Coenzyme A + PA(20:3(5Z,8Z,11Z)/20:3(5Z,8Z,11Z)); catalysed by Putative 1-acyl-sn-glycerol-3-phosphate acyltransferase acl-1 (acl-1)
4. Transport: PA(20:3(5Z,8Z,11Z)/20:3(5Z,8Z,11Z)) [Mitochondrial Outer Membrane] => PA(20:3(5Z,8Z,11Z)/20:3(5Z,8Z,11Z)) [Mitochondrial Inner Membrane]
5. PA(20:3(5Z,8Z,11Z)/20:3(5Z,8Z,11Z)) + Cytidine triphosphate => CDP-DG(20:3(5Z,8Z,11Z)/20:3(5Z,8Z,11Z)) + Pyrophosphate; catalysed by Phosphatidate cytidylyltransferase (cdgs-1); EC 2.7.7.41
6. CDP-DG(20:3(5Z,8Z,11Z)/20:3(5Z,8Z,11Z)) + Glycerol 3-phosphate => Cytidine monophosphate + PGP(20:3(5Z,8Z,11Z)/20:3(5Z,8Z,11Z)); catalysed by CDP-diacylglycerol--glycerol-3-phosphate 3-phosphatidyltransferase (pgs-1); EC 2.7.8.5
7. Water + PGP(20:3(5Z,8Z,11Z)/20:3(5Z,8Z,11Z)) => PG(20:3(5Z,8Z,11Z)/20:3(5Z,8Z,11Z)) + Phosphate; catalysed by Uncharacterized protein (F13D11.3)
8. PG(20:3(5Z,8Z,11Z)/20:3(5Z,8Z,11Z)) + CDP-DG(20:4(8Z,11Z,14Z,17Z)/20:4(8Z,11Z,14Z,17Z)) => Cytidine monophosphate + CL(20:3(5Z,8Z,11Z)/20:3(5Z,8Z,11Z)/20:4(8Z,11Z,14Z,17Z)/20:4(8Z,11Z,14Z,17Z)); catalysed by Probable cardiolipin synthase (CMP-forming) (crls-1)

Linked pathways:
Glycolysis via Dihydroxyacetone phosphate

References:
PMID 22409430, PMID 28978773, PMID 26121959, PMID 7906398, PMID 9851916, PMID 24449268